Cardiolipin Biosynthesis CL(20:5(5Z,8Z,11Z,14Z,17Z)/18:0/18:2(9Z,12Z)/18:4(6Z,9Z,12Z,15Z)) (SMP0238765)

Organism: Homo sapiens
Category: Metabolite Pathway / Metabolic

Summary
Cardiolipin (CL) is an important component of the inner mitochondrial membrane where it constitutes about 20% of the total lipid composition. It is essential for the optimal function of numerous enzymes that are involved in mitochondrial energy metabolism (Wikipedia). Cardiolipin biosynthesis occurs mainly in the mitochondria, but there also exists an alternative synthesis route for CDP-diacylglycerol that takes place in the endoplasmic reticulum. This second route may supplement this pathway. All membrane-localized enzymes are coloured dark green in the image. First, dihydroxyacetone phosphate (or glycerone phosphate) from glycolysis is used by the cytosolic enzyme glycerol-3-phosphate dehydrogenase [NAD(+)] to synthesize sn-glycerol 3-phosphate. Second, the mitochondrial outer membrane enzyme glycerol-3-phosphate acyltransferase esterifies an acyl-group to the sn-1 position of sn-glycerol 3-phosphate to form 1-acyl-sn-glycerol 3-phosphate (lysophosphatidic acid or LPA). Third, the enzyme 1-acyl-sn-glycerol-3-phosphate acyltransferase converts LPA into phosphatidic acid (PA or 1,2-diacyl-sn-glycerol 3-phosphate) by esterifying an acyl-group to the sn-2 position of the glycerol backbone. PA is then transferred to the inner mitochondrial membrane to continue cardiolipin synthesis. Fourth, magnesium-dependent phosphatidate cytidylyltransferase catalyzes the conversion of PA into CDP-diacylglycerol. Fifth, CDP-diacylglycerol--glycerol-3-phosphate 3-phosphatidyltransferase synthesizes phosphatidylglycerophosphate (PGP). Sixth, phosphatidylglycerophosphatase and protein-tyrosine phosphatase dephosphorylates PGP to form phosphatidylglycerol (PG). Last, cardiolipin synthase catalyzes the synthesis of cardiolipin by transferring a phosphatidyl group from a second CDP-diacylglycerol to PG. It requires a divalent metal cation cofactor.

Proteins
Glycerol-3-phosphate dehydrogenase [NAD(+)], cytoplasmic (GPD1, P21695); 1-Acyl-sn-glycerol-3-phosphate acyltransferase epsilon (AGPAT5, Q9NUQ2); Phosphatidate cytidylyltransferase 2 (CDS2, O95674); CDP-diacylglycerol--glycerol-3-phosphate 3-phosphatidyltransferase, mitochondrial (PGS1, Q32NB8); Phosphatidylglycerophosphatase and protein-tyrosine phosphatase 1 (PTPMT1, Q8WUK0); Cardiolipin synthase (CRLS1, Q9UJA2); Glycerol-3-phosphate acyltransferase

Genes in the diagram
GPAM

Metabolites
Coenzyme A; Cytidine monophosphate; Cytidine triphosphate; Dihydroxyacetone phosphate; Eicosapentaenoyl-CoA; Glycerol 3-phosphate; Hydrogen Ion; LysoPA(20:5(5Z,8Z,11Z,14Z,17Z)/0:0); NAD; NADH; PA(20:5(5Z,8Z,11Z,14Z,17Z)/18:0); PG(16:0/16:0); Phosphate; Pyrophosphate; Stearoyl-CoA; Water

Reactions among these elements
1. Dihydroxyacetone phosphate + NADH => Glycerol 3-phosphate + NAD; catalyst: Glycerol-3-phosphate dehydrogenase [NAD(+)], cytoplasmic (GPD1)
2. Eicosapentaenoyl-CoA + Glycerol 3-phosphate => Coenzyme A + LysoPA(20:5(5Z,8Z,11Z,14Z,17Z)/0:0); catalyst: Glycerol-3-phosphate acyltransferase (GPAM)

References
PMID 16678169, PMID 21173190, PMID 22409430, PMID 18238778, PMID 24549054, PMID 7772607, PMID 14702039, PMID 17974005